Degradation of aromatic compounds - Bifidobacterium animalis subsp. lactis B420
KEGG pathway blw01220
Organism: Bifidobacterium animalis subsp. lactis B420 (Prokaryotes > Bacteria > Actinomycetota > Bifidobacterium)
Genes are placed on KEGG's reference pathway by orthology. The organism may not use every step.
Class: Pathway map

## Reactions
  Acetaldehyde => Acetyl-CoA. Acetaldehyde + CoA + NAD+ <=> Acetyl-CoA + NADH + H+ (R00228, EC 1.2.1.10). Catalysed by acetaldehyde dehydrogenase / alcohol dehydrogenase: W7Y_0380.
  2-Carboxy-2,5-dihydro-5-oxofuran-2-acetate => 2-Oxo-2,3-dihydrofuran-5-acetate. 2-Carboxy-2,5-dihydro-5-oxofuran-2-acetate <=> 2-Oxo-2,3-dihydrofuran-5-acetate + CO2 (R03470, EC 4.1.1.44). Catalysed by 4-carboxymuconolactone decarboxylase: W7Y_0113, W7Y_0864.
  1-Hydroxymethylnaphthalene => 1-Naphthaldehyde. 1-Hydroxymethylnaphthalene + NAD+ <=> 1-Naphthaldehyde + NADH + H+ (R06917, EC 1.1.1.1). Catalysed by acetaldehyde dehydrogenase / alcohol dehydrogenase: W7Y_0380.
  (2-Naphthyl)methanol => 2-Naphthaldehyde. (2-Naphthyl)methanol + NAD+ <=> 2-Naphthaldehyde + NADH + H+ (R06927, EC 1.1.1.1). Catalysed by acetaldehyde dehydrogenase / alcohol dehydrogenase: W7Y_0380.
